Serinicoccus-marinus (paromita98/RECONSTRUCTION-OF-GENOME-SCALE-METABOLIC-MODEL): NAD/NADP-NADH/NADPH cytosolic interconversion (yeast)
Organism: Serinicoccus marinus
19 reactions and 12 genes.

1. ATP:NAD+ 2'-phosphotransferase, EC 2.7.1.23
   ATP + NAD -> H+ + ADP + NADP  (cytosol)
   Genes: NZ_CP043808_1_1884855_1883953
   KEGG R00104; MetaNetX MNXR101882

2. ATP:NADH 2'-phosphotransferase, EC 2.7.1.86, 2.7.1.96
   ATP + NADH -> H+ + ADP + NADPH  (cytosol)
   Genes: NZ_CP043808_1_1884657_1883950 or NZ_CP043808_1_193611_192625
   KEGG R00105; MetaNetX MNXR106390

3. Isocitrate:NADP+ oxidoreductase (decarboxylating), EC 1.1.1.42
   NADP + Isocitrate -> CO2 + 2-Oxoglutarate + NADPH  (cytosol)
   Genes: NZ_CP043808_1_2418401_2420614
   KEGG R00267; MetaNetX MNXR100781

4. Acetaldehyde:NADP+ oxidoreductase, EC 1.2.1.5
   H2O + NADP + Acetaldehyde -> 2 H+ + NADPH + Acetate  (cytosol)
   Genes: NZ_CP043808_1_1169361_1170830 or NZ_CP043808_1_118565_117186 or NZ_CP043808_1_1243230_1244666
   KEGG R00711; MetaNetX MNXR95750

5. D-glucose-6-phosphate:NADP+ 1-oxidoreductase, EC 1.1.1.49
   NADP + D-glucose-6-phosphate <-> H+ + NADPH + 6-phospho-D-glucono-1-5-lactone  (cytosol)
   Genes: NZ_CP043808_1_1035431_1034061 or NZ_CP043808_1_3131358_3130042
   KEGG R00835; MetaNetX MNXR99907

6. beta-D-Glucose-6-phosphate:NADP+ 1-oxoreductase, EC 1.1.1.49
   NADP + beta-D-Glucose 6-phosphate <-> H+ + NADPH + 6-phospho-D-glucono-1-5-lactone  (cytosol)
   Genes: NZ_CP043808_1_1035431_1034061 or NZ_CP043808_1_3131358_3130042
   KEGG R02736; MetaNetX MNXR99903

7. D-glucose-6-phosphate:NADP+ 1-oxidoreductase, EC 1.1.1.49
   NADP + 6-O-phosphonato-alpha-D-glucopyranose <-> H+ + NADPH + 6-phospho-D-glucono-1-5-lactone  (cytosol)
   Genes: NZ_CP043808_1_1035431_1034061 or NZ_CP043808_1_3131358_3130042

8. Isocitrate:NADP+ oxidoreductase (decarboxylating), EC 1.1.1.42
   NADP + Isocitrate <-> H+ + NADPH + Oxalosuccinate  (cytosol)
   Genes: NZ_CP043808_1_2418401_2420614
   KEGG R01899; MetaNetX MNXR105340

9. oxalosuccinate carboxy-lyase (2-oxoglutarate-forming), EC 1.1.1.42
   H+ + Oxalosuccinate -> CO2 + 2-Oxoglutarate  (cytosol)
   Genes: NZ_CP043808_1_2418401_2420614
   KEGG R00268; MetaNetX MNXR105305

10. Isocitrate:NADP+ oxidoreductase, EC 1.1.1.42
   NADP + D-threo-Isocitric acid <-> H+ + NADPH + Oxalosuccinate  (cytosol)
   Genes: NZ_CP043808_1_2418401_2420614

11. Isocitrate:NADP+ oxidoreductase, EC 1.1.1.42
   NADP + D-erythro-Isocitric acid <-> H+ + NADPH + Oxalosuccinate  (cytosol)
   Genes: NZ_CP043808_1_2418401_2420614

12. 6-Oxohexanoate:NADP oxidoreductase, EC 1.2.1.4
   H2O + NADP + 6-Oxohexanoate <-> 2 H+ + NADPH + Adipate  (cytosol)
   Genes: NZ_CP043808_1_1169361_1170830 or NZ_CP043808_1_118526_117180 or NZ_CP043808_1_1233595_1234986 or NZ_CP043808_1_1243209_1244648
   KEGG R05099; MetaNetX MNXR109317

13. NAD kinase (GTP), EC 2.7.1.23
   NAD + GTP -> H+ + NADP + GDP  (cytosol)
   Genes: NZ_CP043808_1_1884855_1883953

14. NAD kinase (dATP), EC 2.7.1.23
   NAD + dATP -> H+ + NADP + dADP  (cytosol)
   Genes: NZ_CP043808_1_1884855_1883953

15. NAD kinase (dGTP), EC 2.7.1.23
   NAD + dGTP -> H+ + NADP + dGDP  (cytosol)
   Genes: NZ_CP043808_1_1884855_1883953

16. NAD kinase (dCTP), EC 2.7.1.23
   NAD + dCTP -> H+ + NADP + dCDP  (cytosol)
   Genes: NZ_CP043808_1_1884855_1883953

17. NAD kinase (dTTP), EC 2.7.1.23
   NAD + TTP -> H+ + NADP + dTDP  (cytosol)
   Genes: NZ_CP043808_1_1884855_1883953

18. Isocitrate:NADP+ oxidoreductase (decarboxylating), EC 1.1.1.42
   NADP + D-threo-Isocitric acid -> CO2 + 2-Oxoglutarate + NADPH  (cytosol)
   Genes: NZ_CP043808_1_2418401_2420614

19. Isocitrate:NADP+ oxidoreductase (decarboxylating), EC 1.1.1.42
   NADP + D-erythro-Isocitric acid -> CO2 + 2-Oxoglutarate + NADPH  (cytosol)
   Genes: NZ_CP043808_1_2418401_2420614

Genes: NZ_CP043808_1_1884855_1883953, NZ_CP043808_1_1884657_1883950, NZ_CP043808_1_193611_192625, NZ_CP043808_1_2418401_2420614, NZ_CP043808_1_1169361_1170830, NZ_CP043808_1_118565_117186, NZ_CP043808_1_1243230_1244666, NZ_CP043808_1_1035431_1034061, NZ_CP043808_1_3131358_3130042, NZ_CP043808_1_118526_117180, NZ_CP043808_1_1233595_1234986, NZ_CP043808_1_1243209_1244648